Pathway: RNA polymerase - Streptococcus thermophilus S9
KEGG pathway sths03020
Organism: Streptococcus thermophilus S9 (Prokaryotes > Bacteria > Bacilli > Streptococcus)
Genes are placed on KEGG's reference pathway by orthology. The organism may not use every step.
Class: Genetic Information Processing > Transcription

[Genes]
  AVT04_05740: DNA-directed RNA polymerase subunit beta [K03043; EC 2.7.7.6]
  AVT04_05745: DNA-directed RNA polymerase subunit beta' [K03046; EC 2.7.7.6]
  AVT04_05560: DNA-directed RNA polymerase subunit alpha [K03040; EC 2.7.7.6]
  AVT04_07800: DNA-directed RNA polymerase subunit omega [K03060; EC 2.7.7.6]
  AVT04_04105: DNA-directed RNA polymerase subunit delta [K03048]
